SRR9275128.asm1 (Gibbons-Lab/2021_microbiome_course_data): Lysine biosynthesis
Organism: an organism or community that the file does not name
5 reactions and 4 genes.
The model file names no subsystems; reactions are grouped by the subsystem or pathway that their identifiers have in BiGG, VMH, KEGG or MetaCyc, so a group may be only a fragment of its pathway.

1. Dihydrodipicolinate reductase (NADH) reversible (DHDPRx_r), EC 1.3.1.26
   2,3-Dihydrodipicolinate + H+ + NADH → NAD+ + 2,3,4,5-Tetrahydrodipicolinate  (cytosol)
   Genes: k141_106_9

2. L-2,3,4,5-tetrahydrodipicolinate N2-acetyltransferase (THPAT), EC 2.3.1.-, 2.3.1.89
   Acetyl-CoA + H2O + 2,3,4,5-Tetrahydrodipicolinate ⇌ CoA + N-Acetyl-L-2-amino-6-oxopimelate  (cytosol)
   Genes: k141_133_95

3. E N-acetyl-L,L-diaminopimelate aminotransferase (ADAPAT), EC 2.6.1.-
   L-Glutamate + N-Acetyl-L-2-amino-6-oxopimelate ⇌ 2-Oxoglutarate + N6-Acetyl-LL-2,6-diaminoheptanedioate  (cytosol)
   Genes: k141_62_39

4. AACT
   Acetyl-CoA + 2-Oxoglutarate + H2O + 2 H+ ⇌ CoA + 2 Hydroxybutane 1 2 4 tricarboxylate C7H7O7  (cytosol)
   Genes: k141_130_3

5. HICITD
   Homoisocitrate C7H7O7 + NAD+ ⇌ 2 Oxoadipate + CO2 + 3 H+ + NADH  (cytosol)
   Genes: k141_130_3

Genes: k141_130_3, k141_62_39, k141_106_9, k141_133_95